blankName (QuantitativeBiology/ai-hackathon-humangem): Beta oxidation of unsaturated fatty acids (n-7) (mitochondrial)
Organism: Homo sapiens
17 reactions and 12 genes.

reaction | equation | compartment | EC | gene rule | PMID
MAR03240 | (13Z)-eicosenoyl-CoA + FAD → FADH2 + trans,cis-2,13-eicosadienoyl-CoA | mitochondria | 1.3.8.7, 1.3.8.8, 1.3.8.9, 1.3.99.- | ACADVL or ACADL or ACADM or ACAD9 | -
MAR03241 | H2O + trans,cis-2,13-eicosadienoyl-CoA → 3(S)-hydroxy-13-cis-eicosenoyl-CoA | mitochondria | 4.2.1.17 | HADHA | -
MAR03242 | 3(S)-hydroxy-13-cis-eicosenoyl-CoA + NAD+ → 3-oxo-13-cis-eicosenoyl-CoA + H+ + NADH | mitochondria | 1.1.1.35, 1.1.1.211 | HSD17B10 and HADHA and HADH | -
MAR03243 | 3-oxo-13-cis-eicosenoyl-CoA + CoA → acetyl-CoA + cis-vaccenoyl-CoA | mitochondria | 2.3.1.16, 1.1.1.211 | HADHA and HADHB and ACAA2 | -
MAR03244 | cis-vaccenoyl-CoA + FAD → FADH2 + trans,cis-octadeca-2,11-dienoyl-CoA | mitochondria | 1.3.8.7, 1.3.8.8, 1.3.8.9, 1.3.99.- | ACADVL or ACADL or ACADM or ACAD9 | -
MAR03245 | H2O + trans,cis-octadeca-2,11-dienoyl-CoA → (S)-3-hydroxy-11-cis-octadecenoyl-CoA | mitochondria | 4.2.1.17 | HADHA | -
MAR03246 | (S)-3-hydroxy-11-cis-octadecenoyl-CoA + NAD+ → 3-oxo-11-cis-octadecenoyl-CoA + H+ + NADH | mitochondria | 1.1.1.35, 1.1.1.211 | HSD17B10 and HADHA and HADH | -
MAR03247 | 3-oxo-11-cis-octadecenoyl-CoA + CoA → acetyl-CoA + palmitoleoyl-CoA | mitochondria | 2.3.1.16, 1.1.1.211 | HADHA and HADHB and ACAA2 | -
MAR03250 | FAD + palmitoleoyl-CoA → FADH2 + trans,cis-hexadeca-2,9-dienoyl-CoA | mitochondria | 1.3.8.7, 1.3.8.8, 1.3.8.9, 1.3.99.- | ACADVL or ACADL or ACADM or ACAD9 | 1047780, 8973539, 11135616
MAR03252 | H2O + trans,cis-hexadeca-2,9-dienoyl-CoA → (S)-3-hydroxypalmitoleoyl-CoA | mitochondria | 4.2.1.17 | HADHA | 9920399, 10407780, 9568246, 7923814
MAR03254 | (S)-3-hydroxypalmitoleoyl-CoA + NAD+ → 3-oxopalmitoleoyl-CoA + H+ + NADH | mitochondria | 1.1.1.35, 1.1.1.211 | HSD17B10 and HADHA and HADH | 7923814, 8319713, 11427448, 9920399
MAR03256 | 3-oxopalmitoleoyl-CoA + CoA → (7Z)-tetradecenoyl-CoA + acetyl-CoA | mitochondria | 2.3.1.16, 1.1.1.211 | HADHA and HADHB and ACAA2 | 7923814, 9920399, 9568246
MAR03258 | (7Z)-tetradecenoyl-CoA + FAD → FADH2 + trans,cis-myristo-2,7-dienoyl-CoA | mitochondria | 1.3.8.7, 1.3.8.8, 1.3.8.9, 1.3.99.- | ACADVL or ACADL or ACADM or ACAD9 | 1047780, 8973539, 11135616
MAR03260 | H2O + trans,cis-myristo-2,7-dienoyl-CoA → cis-(3S)-hydroxytetradec-7-enoyl-CoA | mitochondria | 4.2.1.17 | HADHA | 9568246, 7923814, 9920399, 10407780
MAR03262 | cis-(3S)-hydroxytetradec-7-enoyl-CoA + NAD+ → 3-oxomyrist-7-enoyl-CoA + H+ + NADH | mitochondria | 1.1.1.35, 1.1.1.211 | HSD17B10 and HADHA and HADH | 8319713, 11427448, 9920399, 7923814
MAR03264 | 3-oxomyrist-7-enoyl-CoA + CoA → (5Z)-dodecenoyl-CoA + acetyl-CoA | mitochondria | 2.3.1.16, 1.1.1.211 | HADHA and HADHB and ACAA2 | 9920399, 9568246, 7923814
MAR03272: 3-cis-Dodecenoyl-CoA delta3-cis-delta2-trans-isomerase | (2E)-dodecenoyl-CoA ⇌ (5Z)-dodecenoyl-CoA | mitochondria | 5.3.3.8, 5.3.3.- | ECH1 or ECI1 or ECI2 | 8486162